# Cardiolipin Biosynthesis CL(20:4(5Z,8Z,11Z,14Z)/16:1(9Z)/22:5(4Z,7Z,10Z,13Z,16Z)/22:5(4Z,7Z,10Z,13Z,16Z)) (SMP0072020, PW073036)

Organism: Mus musculus
Category: Metabolic

## Summary
Cardiolipin (CL) is an important component of the inner mitochondrial membrane where it constitutes about 20% of the total lipid composition. It is essential for the optimal function of numerous enzymes that are involved in mitochondrial energy metabolism (Wikipedia). Cardiolipin biosynthesis occurs mainly in the mitochondria, but there also exists an alternative synthesis route for CDP-diacylglycerol that takes place in the endoplasmic reticulum. This second route may supplement this pathway. All membrane-localized enzymes are coloured dark green in the image. First, dihydroxyacetone phosphate (or glycerone phosphate) from glycolysis is used by the cytosolic enzyme glycerol-3-phosphate dehydrogenase [NAD(+)] to synthesize sn-glycerol 3-phosphate. Second, the mitochondrial outer membrane enzyme glycerol-3-phosphate acyltransferase esterifies an acyl-group to the sn-1 position of sn-glycerol 3-phosphate to form 1-acyl-sn-glycerol 3-phosphate (lysophosphatidic acid or LPA). Third, the enzyme 1-acyl-sn-glycerol-3-phosphate acyltransferase converts LPA into phosphatidic acid (PA or 1,2-diacyl-sn-glycerol 3-phosphate) by esterifying an acyl-group to the sn-2 position of the glycerol backbone. PA is then transferred to the inner mitochondrial membrane to continue cardiolipin synthesis. Fourth, magnesium-dependent phosphatidate cytidylyltransferase catalyzes the conversion of PA into CDP-diacylglycerol. Fifth, CDP-diacylglycerol--glycerol-3-phosphate 3-phosphatidyltransferase synthesizes phosphatidylglycerophosphate (PGP). Sixth, phosphatidylglycerophosphatase and protein-tyrosine phosphatase dephosphorylates PGP to form phosphatidylglycerol (PG). Last, cardiolipin synthase catalyzes the synthesis of cardiolipin by transferring a phosphatidyl group from a second CDP-diacylglycerol to PG. It requires a divalent metal cation cofactor.

## Reactions
1. NADH + Dihydroxyacetone phosphate + Hydrogen Ion => NAD + Glycerol 3-phosphate; catalyst: Glycerol-3-phosphate dehydrogenase [NAD(+)], cytoplasmic (Gpd1)
2. Arachidonyl-CoA + Glycerol 3-phosphate => Coenzyme A + LPA(20:4(5Z,8Z,11Z,14Z)/0:0); catalyst: Glycerol-3-phosphate acyltransferase 1, mitochondrial (Gpam)
3. LPA(20:4(5Z,8Z,11Z,14Z)/0:0) + Palmitoleyl-CoA => Coenzyme A + PA(20:4(5Z,8Z,11Z,14Z)/16:1(9Z)); catalyst: 1-acyl-sn-glycerol-3-phosphate acyltransferase epsilon (Agpat5)
4. Transport: PA(20:4(5Z,8Z,11Z,14Z)/16:1(9Z)) [Mitochondrial Outer Membrane] => PA(20:4(5Z,8Z,11Z,14Z)/16:1(9Z)) [Mitochondrial Inner Membrane]
5. Cytidine triphosphate + PA(20:4(5Z,8Z,11Z,14Z)/16:1(9Z)) => Pyrophosphate + CDP-DG(20:4(5Z,8Z,11Z,14Z)/16:1(9Z)); catalyst: Phosphatidate cytidylyltransferase 2 (Cds2); EC 2.7.7.41
6. Glycerol 3-phosphate + CDP-DG(20:4(5Z,8Z,11Z,14Z)/16:1(9Z)) => Cytidine monophosphate + PGP(20:4(5Z,8Z,11Z,14Z)/16:1(9Z)); catalyst: CDP-diacylglycerol--glycerol-3-phosphate 3-phosphatidyltransferase, mitochondrial (Pgs1); EC 2.7.8.5
7. Water + PGP(20:4(5Z,8Z,11Z,14Z)/16:1(9Z)) => PG(20:4(5Z,8Z,11Z,14Z)/16:1(9Z)) + Phosphate; catalyst: Phosphatidylglycerophosphatase and protein-tyrosine phosphatase 1 (Ptpmt1)
8. CDP-DG(22:5(4Z,7Z,10Z,13Z,16Z)/22:5(4Z,7Z,10Z,13Z,16Z)) + PG(20:4(5Z,8Z,11Z,14Z)/16:1(9Z)) => Cytidine monophosphate + CL(20:4(5Z,8Z,11Z,14Z)/16:1(9Z)/22:5(4Z,7Z,10Z,13Z,16Z)/22:5(4Z,7Z,10Z,13Z,16Z)); catalyst: Cardiolipin synthase (CMP-forming) (Crls1)

## Linked pathways
Glycolysis via Dihydroxyacetone phosphate

## Proteins
Glycerol-3-phosphate acyltransferase 1, mitochondrial (Gpam, Q61586); Phosphatidylglycerophosphatase and protein-tyrosine phosphatase 1 (Ptpmt1, Q66GT5); CDP-diacylglycerol--glycerol-3-phosphate 3-phosphatidyltransferase, mitochondrial (Pgs1, Q8BHF7); Phosphatidate cytidylyltransferase 2 (Cds2, Q99L43); 1-acyl-sn-glycerol-3-phosphate acyltransferase epsilon (Agpat5, Q9D1E8); Cardiolipin synthase (CMP-forming) (Crls1, Q80ZM8); Glycerol-3-phosphate dehydrogenase [NAD(+)], cytoplasmic (Gpd1, P13707)

## Metabolites
Arachidonyl-CoA; CDP-DG(20:4(5Z,8Z,11Z,14Z)/16:1(9Z)); CDP-DG(22:5(4Z,7Z,10Z,13Z,16Z)/22:5(4Z,7Z,10Z,13Z,16Z)); CL(20:4(5Z,8Z,11Z,14Z)/16:1(9Z)/22:5(4Z,7Z,10Z,13Z,16Z)/22:5(4Z,7Z,10Z,13Z,16Z)); Coenzyme A; Cytidine monophosphate; Cytidine triphosphate; Dihydroxyacetone phosphate; Glycerol 3-phosphate; Hydrogen Ion; LPA(20:4(5Z,8Z,11Z,14Z)/0:0); NAD; NADH; PA(20:4(5Z,8Z,11Z,14Z)/16:1(9Z)); PG(20:4(5Z,8Z,11Z,14Z)/16:1(9Z)); PGP(20:4(5Z,8Z,11Z,14Z)/16:1(9Z)); Palmitoleyl-CoA; Phosphate; Pyrophosphate; Water